AGORA2 Enterococcus faecalis RC73: Glutamate metabolism
Organism: Enterococcus faecalis RC73
7 reactions and 8 genes.

reaction | equation | compartment | EC | gene rule | PMID
glutamate racemase | D-Glutamate <=> L-glutamate | cytosol | 5.1.1.3 | 1158678.3.1144.peg | -
L-Alanine Transaminase | 2-Oxoglutarate + L-alanine <=> L-glutamate + Pyruvate | cytosol | 2.6.1.2 | 1158678.3.1328.peg | -
Glutamine Synthetase | ATP + L-glutamate + Ammonium => ADP + L-glutamine + proton + hydrogenphosphate | cytosol | 6.3.1.2 | 1158678.3.1968_18.peg | -
L-Glutamate:NADP+ oxidoreductase (transaminating) | 2 L-glutamate + Nicotinamide adenine dinucleotide phosphate <=> 2-Oxoglutarate + L-glutamine + proton + Nicotinamide adenine dinucleotide phosphate - reduced | cytosol | 1.4.1.13 | unknown gene and (UOE_RS17995 or UOE_RS18095) | -
glutamate dehydrogenase (NADP) | L-glutamate + Water + Nicotinamide adenine dinucleotide phosphate <=> 2-Oxoglutarate + proton + Nicotinamide adenine dinucleotide phosphate - reduced + Ammonium | cytosol | 1.4.1.4 | 1158678.3.1440_8.peg | -
glutamate synthase (NADH2) | 2-Oxoglutarate + L-glutamine + proton + Nicotinamide adenine dinucleotide - reduced => 2 L-glutamate + Nicotinamide adenine dinucleotide | cytosol | 1.4.1.13 | 1158678.3.2208_2.peg or 1158678.3.2229_2.peg | -
1-pyrroline-5-carboxylate dehydrogenase | 1-Pyrroline-5-carboxylate + 2 Water + Nicotinamide adenine dinucleotide => L-glutamate + proton + Nicotinamide adenine dinucleotide - reduced | cytosol | 1.5.1.12 | - | -

Genes: 1158678.3.1328.peg, 1158678.3.1968_18.peg, 1158678.3.1440_8.peg, UOE_RS17995, UOE_RS18095, 1158678.3.1144.peg, 1158678.3.2208_2.peg, 1158678.3.2229_2.peg